One subsystem of 2702.168 (emmamglass/bacterialvaginosis_interactions), a genome-scale metabolic model of Gardnerella vaginalis: 20 reactions and 2 genes.
The model file names no subsystems; reactions are grouped by the subsystem or pathway that their identifiers have in BiGG, VMH, KEGG or MetaCyc, so a group may be only a fragment of its pathway.
The model names genes by KEGG entries, such as gvg:HMPREF0421_20841. These are probably homologs, not this organism's own genes.

reaction | equation | compartment | EC | gene rule | PMID
Trichloroethanol:NAD+ oxidoreductase | Chloral hydrate + NADH + H+ <=> Trichloroethanol + H2O + NAD | cytosol | 1.1.1.1 | gvg:HMPREF0421_20841 | -
glutathione-S-transferase | 2,3-Epoxyaflatoxin B1 + GSH <=> Aflatoxin B1exo-8,9-epoxide-GSH | cytosol | 2.5.1.18 | abs:AZOBR_p1130155 | -
1,1-Dichloroethylene-Epoxide:Glutathione S-(Chloroepoxyethyl)Transferase [2-(S-Glutathionyl)Acetyl-Chloride-Forming] | 2,2-Dichlorooxirane + GSH <=> 2-(S-Glutathionyl)acetyl chloride + H+ + Cl- | cytosol | 2.5.1.18 | abs:AZOBR_p1130155 | -
Trichloroethene:Glutathione S-(1,2-Dichlorovinyl)Transferase | TCE + GSH <=> DCVG + H+ + Cl- | cytosol | 2.5.1.18 | abs:AZOBR_p1130155 | -
2-(S-Glutathionyl)Acetyl-Chloride:Glutathione 2-(S-Glutathionyl)Acetyltransferase | GSH + 2-(S-Glutathionyl)acetyl chloride <=> 2-(S-Glutathionyl)acetyl glutathione + H+ + Cl- | cytosol | 2.5.1.18 | abs:AZOBR_p1130155 | -
Chloroacetyl-Chloride:Glutathione S-Chloroacetyltransferase | Chloroacetyl chloride + GSH <=> S-(2-Chloroacetyl)glutathione + H+ + Cl- | cytosol | 2.5.1.18 | abs:AZOBR_p1130155 | -
1-Nitro-5-Hydroxy-6-Glutathionyl-5,6-Dihydronaphthalene Glutathione-Lyase (Epoxide-Forming) | 1-Nitronaphthalene-5,6-oxide + GSH <=> 1-Nitro-5-hydroxy-6-glutathionyl-5,6-dihydronaphthalene | cytosol | 2.5.1.18 | abs:AZOBR_p1130155 | -
1-Nitro-7-Hydroxy-8-Glutathionyl-7,8-Dihydronaphthalene Glutathione-Lyase (Epoxide-Forming) | 1-Nitronaphthalene-7,8-oxide + GSH <=> 1-Nitro-7-hydroxy-8-glutathionyl-7,8-dihydronaphthalene | cytosol | 2.5.1.18 | abs:AZOBR_p1130155 | -
2,3-Dihydro-2-S-Glutathionyl-3-Hydroxy Bromobenzene Glutathione-Lyase (Epoxide-Forming) | Bromobenzene-2,3-oxide + GSH <=> 2,3-Dihydro-2-S-glutathionyl-3-hydroxy bromobenzene | cytosol | 2.5.1.18 | abs:AZOBR_p1130155 | -
7,8-dihydro-7-hydroxy-8-S-glutathionyl-benzo[a]pyrene hydrolase | Benzo[a]pyrene-cis-7,8-dihydrodiol + GSH <=> 7,8-Dihydro-7-hydroxy-8-S-glutathionyl-benzo[a]pyrene + H2O | cytosol | 2.5.1.18 | abs:AZOBR_p1130155 | -
(1S)-Hydroxy-(2S)-Glutathionyl-1,2-Dihydronaphthalene Glutathione-Lyase (Epoxide-Forming) | (1S,2R)-Naphthalene epoxide + GSH <=> (1S)-Hydroxy-(2S)-glutathionyl-1,2-dihydronaphthalene | cytosol | 2.5.1.18 | abs:AZOBR_p1130155 | -
S-(2,2-Dichloro-1-Hydroxy)Ethyl-Glutathione 2,2-Dichloroacetaldehyde-Lyase (Glutathione-Forming) | 2,2-Dichloroacetaldehyde + GSH <=> S-(2,2-Dichloro-1-hydroxy)ethyl glutathione | cytosol | 2.5.1.18 | abs:AZOBR_p1130155 | -
4,5-Dihydro-4-Hydroxy-5-S-Glutathionyl-Benzo[A]Pyrene Glutathione-Lyase (Epoxide-Forming) | Benzo[a]pyrene-4,5-oxide + GSH <=> 4,5-Dihydro-4-hydroxy-5-S-glutathionyl-benzo[a]pyrene | cytosol | 2.5.1.18 | abs:AZOBR_p1130155 | -
2-Bromoacetaldehyde:Glutathione S-(Formylmethyl)Transferase | 2-Bromoacetaldehyde + GSH <=> HBr + S-(Formylmethyl)glutathione + H+ | cytosol | 2.5.1.18 | abs:AZOBR_p1130155 | -
1,2-Dibromoethane:Glutathione Ethylenetransferase | 1,2-Dibromoethane + GSH <=> Glutathione episulfonium ion + H+ + 2 HBr | cytosol | 2.5.1.18 | abs:AZOBR_p1130155 | -
(1R)-Glutathionyl-(2R)-Hydroxy-1,2-Dihydronaphthalene Glutathione-Lyase (Epoxide-Forming) | GSH + (1S,2R)-Naphthalene epoxide <=> (1R)-Glutathionyl-(2R)-hydroxy-1,2-dihydronaphthalene | cytosol | 2.5.1.18 | abs:AZOBR_p1130155 | -
3,4-Dihydro-3-Hydroxy-4-S-Glutathionyl Bromobenzene Glutathione-Lyase (Epoxide-Forming) | Bromobenzene-3,4-oxide + GSH <=> 3,4-Dihydro-3-hydroxy-4-S-glutathionyl bromobenzene | cytosol | 2.5.1.18 | abs:AZOBR_p1130155 | -
1-Nitro-5-Glutathionyl-6-Hydroxy-5,6-Dihydronaphthalene Glutathione-Lyase (Epoxide-Forming) | GSH + 1-Nitronaphthalene-5,6-oxide <=> 1-Nitro-5-glutathionyl-6-hydroxy-5,6-dihydronaphthalene | cytosol | 2.5.1.18 | abs:AZOBR_p1130155 | -
(1R)-Hydroxy-(2R)-Glutathionyl-1,2-Dihydronaphthalene Glutathione-Lyase (Epoxide-Forming) | (1R,2S)-Naphthalene epoxide + GSH <=> (1R)-Hydroxy-(2R)-glutathionyl-1,2-dihydronaphthalene | cytosol | 2.5.1.18 | abs:AZOBR_p1130155 | -
1-Nitro-7-Glutathionyl-8-Hydroxy-7,8-Dihydronaphthalene Glutathione-Lyase (Epoxide-Forming) | GSH + 1-Nitronaphthalene-7,8-oxide <=> 1-Nitro-7-glutathionyl-8-hydroxy-7,8-dihydronaphthalene | cytosol | 2.5.1.18 | abs:AZOBR_p1130155 | -

Subsystem: Metabolism of xenobiotics by cytochrome P450